One subsystem of Chlamydophila pneumoniae AR39 SEED model (ModelSEED/ProjectNotebooks), a genome-scale metabolic model of Chlamydia pneumoniae AR39: 9 reactions and 8 genes.

- 4 H+ + UroporphyrinogenIII <-> 4 CO2 + CoproporphyrinogenIII in the cytosol. Uroporphyrinogen-III carboxy-lyase (EC 4.1.1.37), encoded by peg.938.
- 2 S-Adenosyl-L-methionine + CoproporphyrinogenIII <-> 2 CO2 + 2 L-Methionine + ProtoporphyrinogenIX + 2 5'-Deoxyadenosine in the cytosol. coproporphyrinogen-III:S-adenosyl-L-methionine (EC 1.3.99.22), encoded by peg.939.
- 3 O2 + 2 ProtoporphyrinogenIX <-> 6 H2O + 2 Protoporphyrin in the cytosol. Protoporphyrinogen-IX:oxygen oxidoreductase (EC 1.3.3.4), encoded by peg.940.
- Protoporphyrin + Fe2+ <-> Heme + 2 H+ in the cytosol. Protoporphyrin ferro-lyase (EC 4.99.1.1), encoded by peg.141.
- 4 H+ + UroporphyrinogenI <-> 4 CO2 + CoproporphyrinogenI in the cytosol. Uroporphyrinogen I carboxy-lyase (EC 4.1.1.37), encoded by peg.938.
- 2 5-Aminolevulinate -> 2 H2O + H+ + Porphobilinogen in the cytosol. 5-Aminolevulinate hydro-lyase(adding 5-aminolevulinate and (EC 4.2.1.24), encoded by peg.1.
- H2O + 4 Porphobilinogen -> 4 NH3 + Hydroxymethylbilane in the cytosol. Porphobilinogen ammonia-lyase (polymerizing) (EC 2.5.1.61), encoded by peg.697.
- NADPH + H+ + L-Glutamyl-tRNA-Glu <-> NADP + L-Glutamate1-semialdehyde + tRNA-Glu in the cytosol. L-glutamate-semialdehyde: NADP+ (EC 1.2.1.70), encoded by peg.31.
- 5-Aminolevulinate <-> L-Glutamate1-semialdehyde in the cytosol. (S)-4-Amino-5-oxopentanoate 4,5-aminomutase (EC 5.4.3.8), encoded by peg.610.

Genes: peg.938, peg.697, peg.1, peg.31, peg.141, peg.940, peg.939, peg.610

Subsystem: Heme and Siroheme Biosynthesis